One subsystem of AGORA2 Escherichia coli KTE28, a genome-scale metabolic model of Escherichia coli KTE28, version 2.01: 182 reactions and 4 genes.

1. 1-hydroxy S-ibuprofen beta-glucuronidase
   1-hydroxy S-ibuprofen-glucuronide + H2O => 1-hydroxy S-ibuprofen + D-glucuronate + H+  (cytosol)
   Genes: 1169347.3.1882_56.peg

2. 1-OH-midazolam-glucuronide beta-glucuronidase
   1-OH-midazolam-glucuronide + H2O => 1-OH-midazolam + D-glucuronate  (cytosol)
   Genes: 1169347.3.1882_56.peg

3. 2-hydroxy-atorvastatin-acyl-glucuronide beta-glucuronidase
   2-hydroxy-atorvastatin-acyl-glucuronide + H2O => 2-hydroxy-atorvastatin-acid / ortho-hydroxy-atorvastatin acid + D-glucuronate + H+  (cytosol)
   Genes: 1169347.3.1882_56.peg

4. 2-hydroxy-atorvastatin-lactone-glucuronide beta-glucuronidase
   2-hydroxy-atorvastatin-lactone-glucuronide + H2O => 2-hydroxy-atorvastatin-lactone / ortho-hydroxy-atorvastatin lactone + D-glucuronate  (cytosol)
   Genes: 1169347.3.1882_56.peg

5. 2-hydroxy-S-ibuprofen beta-glucuronidase
   2-hydroxy S-ibuprofen-glucuronide + H2O => 2-hydroxy-S-ibuprofen + D-glucuronate + H+  (cytosol)
   Genes: 1169347.3.1882_56.peg

6. 2-Hydroxy Carbamazepine Glucuronide beta-glucuronidase
   2-Hydroxy Carbamazepine Glucuronide + H2O => 2-Hydroxycarbamazepine + D-glucuronate  (cytosol)
   Genes: 1169347.3.1882_56.peg

7. 2-Hydroxymetronidazole Glucuronide beta-glucuronidase
   2-Hydroxymetronidazole Glucuronide + H2O => 2-Hydroxymetronidazole + D-glucuronate  (cytosol)
   Genes: 1169347.3.1882_56.peg

8. 3-hydroxy S-ibuprofen beta-glucuronidase
   3-hydroxy S-ibuprofen-glucuronide + H2O => 3-hydroxy S-ibuprofen + D-glucuronate + H+  (cytosol)
   Genes: 1169347.3.1882_56.peg

9. 3-Hydroxy Carbamazepine Glucuronide beta-glucuronidase
   3-Hydroxy Carbamazepine Glucuronide + H2O => 3-Hydroxycarbamazepine + D-glucuronate  (cytosol)
   Genes: 1169347.3.1882_56.peg

10. 3-Hydroxydesloratadine Glucuronide beta-glucuronidase
   3-Hydroxydesloratadine Glucuronide + H2O => 3-Hydroxydesloratadine + D-glucuronate  (cytosol)
   Genes: 1169347.3.1882_56.peg

11. 3-Hydroxy N-Desethylamiodarone Glucuronide (3-Hydroxy_MDEA_Glc) (M15) beta-glucuronidase
   3-Hydroxy N-Desethylamiodarone Glucuronide (3-Hydroxy_MDEA_Glc) (M15) + H2O => 3-Hydroxy N-Desethylamiodarone (3-Hydroxy_MDEA) (M8) + D-glucuronate  (cytosol)
   Genes: 1169347.3.1882_56.peg

12. 3-Hydroxymorphinan O-Glucuronide beta-glucuronidase
   3-Hydroxymorphinan O-Glucuronide + H2O => 3-Hydroxymorphinan + D-glucuronate  (cytosol)
   Genes: 1169347.3.1882_56.peg

13. 4-Dehydroxytempol 1-O-Glucuronide beta-glucuronidase
   4-Dehydroxytempol 1-O-Glucuronide + H2O => 4-Dehydroxytempol + D-glucuronate + H+  (cytosol)
   Genes: 1169347.3.1882_56.peg

14. 4-OH-midazolam-glucuronide beta-glucuronidase
   4-OH-midazolam-glucuronide + H2O => 4-OH-midazolam + D-glucuronate  (cytosol)
   Genes: 1169347.3.1882_56.peg

15. 4-Hydroxydiclofenac Glucuronide beta-glucuronidase
   4-Hydroxydiclofenac Glucuronide + H2O => 4-Hydroxydiclofenac + D-glucuronate + H+  (cytosol)
   Genes: 1169347.3.1882_56.peg

16. 4-Hydroxybenzyl Ketoprofen Glucuronide beta-glucuronidase
   4-Hydroxybenzyl Ketoprofen Glucuronide + H2O => 4-Hydroxybenzyl Ketoprofen + D-glucuronate + H+  (cytosol)
   Genes: 1169347.3.1882_56.peg

17. 4-Hydroxy Levamisole Glucuronide beta-glucuronidase
   4-Hydroxy Levamisole Glucuronide + H2O => 4-Hydroxy Levamisole (M1) + D-glucuronate  (cytosol)
   Genes: 1169347.3.1882_56.peg

18. 4-Hydroxymethamphetamine Glucuronide beta-glucuronidase
   4-Hydroxymethamphetamine Glucuronide + H2O => 4-Hydroxymethamphetamine + D-glucuronate + H+  (cytosol)
   Genes: 1169347.3.1882_56.peg

19. 4-Hydroxypropranolol Glucuronide beta-glucuronidase
   4-Hydroxypropranolol Glucuronide + H2O => 4-Hydroxypropanolol + D-glucuronate  (cytosol)
   Genes: 1169347.3.1882_56.peg

20. 4-Hydroxy Triazolam Glucuronide beta-glucuronidase
   4-Hydroxy Triazolam Glucuronide + H2O => 4-Hydroxytriazolam + D-glucuronate  (cytosol)
   Genes: 1169347.3.1882_56.peg

21. 4-Hydroxyvoriconazole Glucuronide beta-glucuronidase
   4-Hydroxyvoriconazole Glucuronide + H2O => 4-Hydroxyvoriconazole + D-glucuronate + H+  (cytosol)
   Genes: 1169347.3.1882_56.peg

22. Dihydrouracil Dehydrogenase (NADP) (5,6-dihydro-fluorouracil)
   5,6-Dihydro-5-fluorouracil + NADP+ <=> 5-Fluorouracil + H+ + NADPH  (cytosol)
   Genes: 1169347.3.2479_36.peg

23. 5-hydroxy-fluvastatin-glucuronide beta-glucuronidase
   5-hydroxy-fluvastatin-glucuronide + H2O => 5-hydroxy-fluvastatin + D-glucuronate  (cytosol)
   Genes: 1169347.3.1882_56.peg

24. 5-Hydroxy-Sulfapyridine-O-Glucuronide beta-glucuronidase
   5-Hydroxy-Sulfapyridine-O-Glucuronide + H2O => 5-Hydroxy-Sulfapyridine + D-glucuronate + H+  (cytosol)
   Genes: 1169347.3.1882_56.peg

25. 6-beta-OH-gliclazide-glucuronide beta-glucuronidase
   6-beta-OH-gliclazide-glucuronide + H2O => 6-beta-OH-gliclazide + D-glucuronate  (cytosol)
   Genes: 1169347.3.1882_56.peg

26. 6-hydroxy-fluvastatin-glucuronide beta-glucuronidase
   6-hydroxy-fluvastatin-glucuronide + H2O => 6-hydroxy-fluvastatin + D-glucuronate  (cytosol)
   Genes: 1169347.3.1882_56.peg

27. 7-beta-OH-gliclazide beta-glucuronidase
   7-beta-OH-gliclazide-glucuronide + H2O => 7-beta-OH-gliclazide + D-glucuronate  (cytosol)
   Genes: 1169347.3.1882_56.peg

28. 7-hydroxy-Efavirenz Glucuronide beta-glucuronidase
   7-hydroxy-Efavirenz Glucuronide + H2O => 7-hydroxy-Efavirenz + D-glucuronate + H+  (cytosol)
   Genes: 1169347.3.1882_56.peg

29. 8 14-Dihydroxyefavirenz Glucuronide beta-glucuronidase
   8,14-Dihydroxyefavirenz Glucuronide + H2O => 8,14-Dihydroxyefavirenz + D-glucuronate + H+  (cytosol)
   Genes: 1169347.3.1882_56.peg

30. 8-hydroxy-Efavirenz Glucuronide beta-glucuronidase
   8-hydroxy-Efavirenz Glucuronide + H2O => 8-hydroxy-Efavirenz + D-glucuronate + H+  (cytosol)
   Genes: 1169347.3.1882_56.peg

31. 5-aminosalicylic acid acetylation
   5-Aminosalicylic Acid (Mesalamine) + Acetyl-CoA => N-Acetyl-5-Aminosalicylic Acid + CoA  (cytosol)
   Genes: 1169347.3.1572_48.peg

32. Acetaminophen glucuronide beta-glucuronidase
   Acetaminophen glucuronide + H2O => acetaminophen/ paracetamol + D-glucuronate  (cytosol)
   Genes: 1169347.3.1882_56.peg

33. Acetaminophen Glucuronide beta-glucuronidase
   Acetaminophen Glucuronide + H2O => acetaminophen/ paracetamol + D-glucuronate  (cytosol)
   Genes: 1169347.3.1882_56.peg

34. Acetyl 4-Aminobenzoylglycine Glucuronide beta-glucuronidase
   Acetyl 4-Aminobenzoylglycine Glucuronide + H2O => Acetyl 4-Aminobenzoylglycine + D-glucuronate  (cytosol)
   Genes: 1169347.3.1882_56.peg

35. Glycerone Phosphate Phosphohydrolase (Fostamatinib), periplasmatic
   O2 [periplasm] + R788 (Fostamatinib) [periplasm] => CO2 [periplasm] + H+ [cytosol] + phosphate [cytosol] + R406 [periplasm]

36. 4-Hydroxyalprazolam Glucuronide beta-glucuronidase
   4-Hydroxyalprazolam Glucuronide + H2O => 4-Hydroxyalprazolam + D-glucuronate  (cytosol)
   Genes: 1169347.3.1882_56.peg

37. Alpha-Hydroxyalprazolam Glucuronide beta-glucuronidase
   Alpha-Hydroxyalprazolam Glucuronide + H2O => Alpha-Hydroxyalprazolam + D-glucuronate  (cytosol)
   Genes: 1169347.3.1882_56.peg

38. Desmethylalfentanil Glucuronide (AM14 Glucuronide) beta-glucuronidase
   Desmethylalfentanil Glucuronide (AM14 Glucuronide) + H2O => Desmethylalfentanil (AM14) + D-glucuronate + H+  (cytosol)
   Genes: 1169347.3.1882_56.peg

39. AM1c-glucuronide (cyclosporine) beta-glucuronidase
   AM1c-glucuronide (cyclosporine) + H2O => AM1c (cyclosporine) + D-glucuronate  (cytosol)
   Genes: 1169347.3.1882_56.peg

40. N-(4-Hydroxyphenyl)Propanamide Glucuronide (AM5 Glucuronide) beta-glucuronidase
   N-(4-Hydroxyphenyl)Propanamide Glucuronide (AM5 Glucuronide) + H2O => N-(4-Hydroxyphenyl)Propanamide (AM5) + D-glucuronate + H+  (cytosol)
   Genes: 1169347.3.1882_56.peg

41. Desmethylnoralfentanil Glucuronide (AM6 Glucuronide) beta-glucuronidase
   Desmethylnoralfentanil Glucuronide (AM6 Glucuronide) + H2O => Desmethylnoralfentanil (AM6) + D-glucuronate + H+  (cytosol)
   Genes: 1169347.3.1882_56.peg

42. Carboxylamiodarone Glucuronide (M19) beta-glucuronidase
   Carboxylamiodarone Glucuronide (M19) + H2O => Carboxylamiodarone (M12) + D-glucuronate + H+  (cytosol)
   Genes: 1169347.3.1882_56.peg

43. Amiodarone Glucuronide (M16) beta-glucuronidase
   Amiodarone Glucuronide (M16) + H2O => Amiodarone + D-glucuronate + H+  (cytosol)
   Genes: 1169347.3.1882_56.peg

44. Amantadine M6 Glucuronide beta-glucuronidase
   Amantadine M6 Glucuronide + H2O => Oxidation Product Of M3 M6 + D-glucuronate  (cytosol)
   Genes: 1169347.3.1882_56.peg

45. 4-Aminobenzoylglycine Glucuronide beta-glucuronidase
   4-Aminobenzoylglycine Glucuronide + H2O => 4-Aminobenzoylglycine + D-glucuronate  (cytosol)
   Genes: 1169347.3.1882_56.peg

46. atorvastatin-acyl-glucuronide / G2 beta-glucuronidase
   atorvastatin-acyl-glucuronide / G2 => atorvastatin-lactone + D-glucuronate  (cytosol)
   Genes: 1169347.3.1882_56.peg

47. atorvastatin-ether-glucuronide -G1 beta-glucuronidase
   atorvastatin-ether-glucuronide -G1 + 2 H2O => atorvastatin-acid + 2 D-glucuronate  (cytosol)
   Genes: 1169347.3.1882_56.peg

48. atorvastatin-lactone-ether-glucuronide / G3 beta-glucuronidase
   atorvastatin-lactone-ether-glucuronide / G3 + H2O => atorvastatin-lactone + D-glucuronate  (cytosol)
   Genes: 1169347.3.1882_56.peg

49. Bis-(P-Hydroxy-Phenyl)-Pyridyl-2-Methane Glucuronide beta-glucuronidase
   Bis-(P-Hydroxy-Phenyl)-Pyridyl-2-Methane Glucuronide + H2O => (Bis-(P-Hydroxyphenyl)-Pyridyl-2-Methane + D-glucuronate + H+  (cytosol)
   Genes: 1169347.3.1882_56.peg

50. BILR M10 beta-glucuronidase
   BILR M10 + H2O => BILR 355 + D-glucuronate + H+  (cytosol)
   Genes: 1169347.3.1882_56.peg

51. BILR M12 beta-glucuronidase
   BILR M12 + H2O => BILR M7 + D-glucuronate + H+  (cytosol)
   Genes: 1169347.3.1882_56.peg

52. BILR M15 beta-glucuronidase
   BILR M15 + H2O => BILR M14 + D-glucuronate + H+  (cytosol)
   Genes: 1169347.3.1882_56.peg

53. BILR M16 beta-glucuronidase
   BILR M16 + H2O => BILR 355 + D-glucuronate + H+  (cytosol)
   Genes: 1169347.3.1882_56.peg

54. Bosentan Glucuronide beta-glucuronidase
   Bosentan Glucuronide + H2O => Bosentan + D-glucuronate + H+  (cytosol)
   Genes: 1169347.3.1882_56.peg

55. Benzoic Acid Glucuronide beta-glucuronidase
   Benzoic Acid Glucuronide + H2O => benzoate + D-glucuronate + H+  (cytosol)
   Genes: 1169347.3.1882_56.peg

56. S-carboxy ibuprofen beta-glucuronidase
   S-carboxy ibuprofen glucuronide + H2O => S-carboxy ibuprofen + D-glucuronate + H+  (cytosol)
   Genes: 1169347.3.1882_56.peg

57. Carbamazepine Glucuronide beta-glucuronidase
   Carbamazepine Glucuronide + H2O => Carbamazepine + D-glucuronate  (cytosol)
   Genes: 1169347.3.1882_56.peg

58. Cytochrome Cbb3 oxidase (Ubiquinol), periplasmatic
   4 H+ [cytosol] + 0.5 O2 [cytosol] + Ubiquinol-8 [cytosol] => H2O [cytosol] + 4 H+ [periplasm] + Ubiquinone-8 [cytosol]

59. CD6168 Glucuronide beta-glucuronidase
   CD6168 Glucuronide + H2O => CD6168 + D-glucuronate + 2 H+  (cytosol)
   Genes: 1169347.3.1882_56.peg

60. Chloramphenicol 3-Glucuronide beta-glucuronidase
   Chloramphenicol 3-Glucuronide + H2O => Chloramphenicol + D-glucuronate  (cytosol)
   Genes: 1169347.3.1882_56.peg

61. Carboxycelecoxib Glucuronide beta-glucuronidase
   Carboxycelecoxib Glucuronide + H2O => Carboxycelecoxib + D-glucuronate + H+  (cytosol)
   Genes: 1169347.3.1882_56.peg

62. Celecoxib Glucuronide beta-glucuronidase
   Celecoxib Glucuronide + H2O => Celecoxib + D-glucuronate  (cytosol)
   Genes: 1169347.3.1882_56.peg

63. Clopidogrel Acyl-Beta-D-Glucuronide beta-glucuronidase
   Clopidogrel Acyl-Beta-D-Glucuronide + H2O => Clopidogrel Carboxylic Acid + D-glucuronate  (cytosol)
   Genes: 1169347.3.1882_56.peg

64. cerivastatin-M1-glucuronide beta-glucuronidase
   cerivastatin-M1-glucuronide + H2O => cerivastatin-M1 + D-glucuronate  (cytosol)
   Genes: 1169347.3.1882_56.peg

65. cerivastatin-M23-glucuronide beta-glucuronidase
   cerivastatin-M23-glucuronide + H2O => cerivastatin-M23 + D-glucuronate  (cytosol)
   Genes: 1169347.3.1882_56.peg

66. Deaminated Amiodarone Glucuronide (M14) beta-glucuronidase
   Deaminated Amiodarone Glucuronide (M14) + H2O => Deaminated Amiodarone (M5) + D-glucuronate  (cytosol)
   Genes: 1169347.3.1882_56.peg

67. Diclofenac Acyl Glucuronide beta-glucuronidase
   Diclofenac Acyl Glucuronide + H2O => Diclofenac + D-glucuronate + H+  (cytosol)
   Genes: 1169347.3.1882_56.peg

68. Di-N-Desethylamiodarone Glucuronide Conjugate (DDEA_Glc) beta-glucuronidase
   Di-N-Desethylamiodarone Glucuronide Conjugate (DDEA_Glc) + H2O => Di-N-Desethylamiodarone (DDEA) + D-glucuronate  (cytosol)
   Genes: 1169347.3.1882_56.peg

69. Desmethylastemozole Glucuronide beta-glucuronidase
   Desmethylastemozole Glucuronide + H2O => Desmethylastemizole + D-glucuronate  (cytosol)
   Genes: 1169347.3.1882_56.peg

70. Digoxin 16-Glucuronide beta-glucuronidase
   Digoxin 16-Glucuronide + H2O => Digoxin + D-glucuronate + H+  (cytosol)
   Genes: 1169347.3.1882_56.peg

71. Deleobuvir Glucuronide beta-glucuronidase
   Deleobuvir Glucuronide + H2O => Deleobuvir + D-glucuronate + 2 H+  (cytosol)
   Genes: 1169347.3.1882_56.peg

72. Donepezil Metabolite M11 beta-glucuronidase
   Donepezil Metabolite M11 + H2O => 6-O-Desmethyldonepezil + D-glucuronate  (cytosol)
   Genes: 1169347.3.1882_56.peg

73. Donepezil Metabolite M12 beta-glucuronidase
   Donepezil Metabolite M12 + H2O => 5-O-Desmethyl Donepezil + D-glucuronate  (cytosol)
   Genes: 1169347.3.1882_56.peg

74. Donepezil Metabolite M13 beta-glucuronidase
   Donepezil Metabolite M13 + H2O => Donepezil Metabolite M9 + D-glucuronate  (cytosol)
   Genes: 1169347.3.1882_56.peg

75. Donepezil Metabolite M14 beta-glucuronidase
   Donepezil Metabolite M14 + H2O => Donepezil Metabolite M9 + D-glucuronate  (cytosol)
   Genes: 1169347.3.1882_56.peg

76. Etravarine Dihydroxylated Glucuronide beta-glucuronidase
   Etravarine Dihydroxylated Glucuronide + H2O => Etravarine Dihydroxylated (M4, M5, M6) + D-glucuronate + H+  (cytosol)
   Genes: 1169347.3.1882_56.peg

77. Dihydroxyvoriconazole Glucuronide beta-glucuronidase
   Dihydroxyvoriconazole Glucuronide + H2O => Dihydroxyvoriconazole + D-glucuronate + H+  (cytosol)
   Genes: 1169347.3.1882_56.peg

78. Dextrorphan O-Glucuronide beta-glucuronidase
   Dextrorphan O-Glucuronide + H2O => Dextrorphan + D-glucuronate + H+  (cytosol)
   Genes: 1169347.3.1882_56.peg

79. Efavirenz Glucuronide beta-glucuronidase
   Efavirenz Glucuronide + H2O => Efavirenz + D-glucuronate + H+  (cytosol)
   Genes: 1169347.3.1882_56.peg

80. Eltrombopag Glucuronide (M2) beta-glucuronidase
   Eltrombopag Glucuronide (M2) + H2O => Eltrombopag + D-glucuronate + H+  (cytosol)
   Genes: 1169347.3.1882_56.peg

81. Eltrombopag M4 (Glucuronide Conjugate) beta-glucuronidase
   Eltrombopag M4 (Glucuronide Conjugate) + H2O => D-glucuronate + H+ + Sb_Y (Intermediate Of M4)  (cytosol)
   Genes: 1169347.3.1882_56.peg

82. Estradiol-17-glucuronide beta-glucuronidase
   17beta-estradiol 3-glucosiduronic acid + H2O => Estradiol c + D-glucuronate + H+  (cytosol)
   Genes: 1169347.3.1882_56.peg

83. Estriol-16-glucuronide beta-glucuronidase
   16-Glucuronide-estriol + H2O => Estriol c + D-glucuronate + H+  (cytosol)
   Genes: 1169347.3.1882_56.peg

84. Estrone-3-glucuronide beta-glucuronidase
   estrone 3-glucosiduronic acid + H2O => Estrone cytosol + D-glucuronate + H+  (cytosol)
   Genes: 1169347.3.1882_56.peg

85. Ezetimibe Glucuronide beta-glucuronidase
   Ezetimibe Glucuronide + H2O => Ezetimibe + D-glucuronate  (cytosol)
   Genes: 1169347.3.1882_56.peg

86. Cytosine Deaminase (5-Fluorocytosine)
   5-Fluorocytosine + H2O + H+ => 5-Fluorouracil + Ammonium  (cytosol)
   Genes: 1169347.3.424.peg

87. Cytosine Deaminase (5-Fluorocytosine), periplasmatic
   5-Fluorocytosine + H2O + H+ => 5-Fluorouracil + Ammonium  (periplasm)

88. fluvstatin-glucuronide beta-glucuronidase
   fluvstatin-glucuronide + H2O => fluvastatin + D-glucuronate  (cytosol)
   Genes: 1169347.3.1882_56.peg

89. des-isopropyl-dihydro-fluvastatin-tetranor-glucuronide beta-glucuronidase
   des-isopropyl-dihydro-fluvastatin-tetranor-glucuronide + H2O => des-isopropyl-dihydro-fluvastatin-tetranor + D-glucuronate  (cytosol)
   Genes: 1169347.3.1882_56.peg

90. Galantamine Glucuronide beta-glucuronidase
   Galantamine Glucuronide + H2O => D-glucuronate + Galantamine  (cytosol)
   Genes: 1169347.3.1882_56.peg

91. Gemfibrozil 1-O-Beta-Glucuronide beta-glucuronidase
   Gemfibrozil 1-O-Beta-Glucuronide + H2O => D-glucuronate + Gemfibrozil + H+  (cytosol)
   Genes: 1169347.3.1882_56.peg

92. M3 Glucuronide beta-glucuronidase
   M3 Glucuronide + H2O => D-glucuronate + Gemfibrozil M3 (Benzoic Acid Metabolite) + H+  (cytosol)
   Genes: 1169347.3.1882_56.peg

93. M2 Glucuronide beta-glucuronidase
   M2 Glucuronide + H2O => D-glucuronate + Gemfibrozil M2 (Benzyl Alcohol Metabolite) + H+  (cytosol)
   Genes: 1169347.3.1882_56.peg

94. M1 Glucuronide beta-glucuronidase
   M1 Glucuronide + H2O => D-glucuronate + Gemfibrozil M1 (4-Ring Hydroxylated Metabolite) + H+  (cytosol)
   Genes: 1169347.3.1882_56.peg

95. glucuronide-thiomethyl-acetaminophen conjugate beta-glucuronidase
   glucuronide-thiomethyl-acetaminophen conjugate + H2O => D-glucuronate + thiomethyl-conjugate-acetaminophen  (cytosol)
   Genes: 1169347.3.1882_56.peg

96. H+/K+ Gastric/Non-Gastric P-ATPase And ABC ATPase, periplasmatic, EC 3.6.3.10, 3.6.3.12
   ATP [cytosol] + H2O [cytosol] + potassium [periplasm] => ADP [cytosol] + H+ [periplasm] + potassium [cytosol] + phosphate [cytosol]

97. Hesperetin 3 7-Diglucuronide beta-glucuronidase
   H2O + Hesperetin 3,7-Diglucuronide => D-glucuronate + Hesperetin 7-O-Glucuronide (Aglycone Of Hesperidin)  (cytosol)
   Genes: 1169347.3.1882_56.peg

98. Hesperetin 7-O-Glucuronide (Aglycone Of Hesperidin) beta-glucuronidase
   H2O + Hesperetin 7-O-Glucuronide (Aglycone Of Hesperidin) => D-glucuronate + Hesperetin  (cytosol)
   Genes: 1169347.3.1882_56.peg

99. Hesperetin 3 7-Diglucuronide beta-glucuronidase
   H2O + Hesperetin 3,7-Diglucuronide => D-glucuronate + Hesperetin 3-O-Glucuronide (Aglycone Of Hesperidin)  (cytosol)
   Genes: 1169347.3.1882_56.peg

100. Hesperetin 3-O-Glucuronide (Aglycone Of Hesperidin) beta-glucuronidase
   H2O + Hesperetin 3-O-Glucuronide (Aglycone Of Hesperidin) => D-glucuronate + Hesperetin  (cytosol)
   Genes: 1169347.3.1882_56.peg

101. Hesperetin 3-O-Glucuronide 7-Sulfate beta-glucuronidase
   H2O + Hesperetin 3-O-Glucuronide 7-Sulfate => D-glucuronate + H+ + Hesperetin 7-O-Sulfate  (cytosol)
   Genes: 1169347.3.1882_56.peg

102. Hesperetin 7-O-Glucuronide 3-Sulfate beta-glucuronidase
   H2O + Hesperetin 7-O-Glucuronide 3-Sulfate => D-glucuronate + H+ + Hesperetin 3-O-Sulfate  (cytosol)
   Genes: 1169347.3.1882_56.peg

103. ibuprofen acyl glucuronide beta-glucuronidase
   H2O + ibuprofen acyl glucuronide => D-glucuronate + H+ + ibuprofen-S  (cytosol)
   Genes: 1169347.3.1882_56.peg

104. Indomethacin Glucuronide beta-glucuronidase
   H2O + Indomethacin Glucuronide => D-glucuronate + H+ + Indomethacin  (cytosol)
   Genes: 1169347.3.1882_56.peg

105. Indanyl Glucuronide M1 beta-glucuronidase
   H2O + Indanyl Glucuronide M1 => D-glucuronate + H+ + Indinavir  (cytosol)
   Genes: 1169347.3.1882_56.peg

106. 5-aminosalicylic acid acetylation
   Acetyl-CoA + Isoniazid <=> N-Acetylisoniazid + CoA  (cytosol)
   Genes: 1169347.3.1572_48.peg

107. Isosorbide 5-Mononitrate 2-Beta-D-Glucuronide beta-glucuronidase
   H2O + Isosorbide 5-Mononitrate 2-Beta-D-Glucuronide => D-glucuronate + Isosorbide 5-Mononitrate  (cytosol)
   Genes: 1169347.3.1882_56.peg

108. Ketoprofen Glucuronide beta-glucuronidase
   H2O + Ketoprofen Glucuronide => D-glucuronate + H+ + Ketoprofen (2-(3-Benzoylphenyl)Propionic Acid)  (cytosol)
   Genes: 1169347.3.1882_56.peg

109. Losartan-N1-glucuronide beta-glucuronidase
   H2O + Losartan-N1-glucuronide => D-glucuronate + H+ + Losartan  (cytosol)
   Genes: 1169347.3.1882_56.peg

110. Losartan-M4 (glucuronide derivative) beta-glucuronidase
   H2O + Losartan-M4 (glucuronide derivative) => D-glucuronate + H+ + Losartan-E3174/ losartan-M6  (cytosol)
   Genes: 1169347.3.1882_56.peg

111. Losartan-N2-glucuronide / Losartan-M7 beta-glucuronidase
   H2O + Losartan-N2-glucuronide / Losartan-M7 => D-glucuronate + H+ + Losartan  (cytosol)
   Genes: 1169347.3.1882_56.peg

112. Midazolam-glucuronide beta-glucuronidase
   H2O + Midazolam-Glucuronide => D-glucuronate + H+ + Midazolam  (cytosol)
   Genes: 1169347.3.1882_56.peg

113. Midazolam Glucuronide beta-glucuronidase
   H2O + Midazolam Glucuronide => D-glucuronate + Midazolam  (cytosol)
   Genes: 1169347.3.1882_56.peg

114. Misonidazole Glucuronide beta-glucuronidase
   H2O + Misonidazole Glucuronide => D-glucuronate + Misonidazole  (cytosol)
   Genes: 1169347.3.1882_56.peg

115. Morphine 3-Glucuronide beta-glucuronidase
   H2O + Morphine 3-Glucuronide => D-glucuronate + H+ + Morphine  (cytosol)
   Genes: 1169347.3.1882_56.peg

116. Morphine 6-Glucuronide beta-glucuronidase
   H2O + Morphine 6-Glucuronide => D-glucuronate + H+ + Morphine  (cytosol)
   Genes: 1169347.3.1882_56.peg

117. Metronidazole Beta-D-Glucuronide beta-glucuronidase
   H2O + Metronidazole Beta-D-Glucuronide => D-glucuronate + Metronidazole  (cytosol)
   Genes: 1169347.3.1882_56.peg

118. Nisoldipine (M5) Glucuronide beta-glucuronidase
   H2O + Nisoldipine (M5) Glucuronide => D-glucuronate + H+ + Nisoldipine (M5)  (cytosol)
   Genes: 1169347.3.1882_56.peg

119. Norverapamil Glucuronide beta-glucuronidase
   H2O + H+ + Norverapamil Glucuronide => D-glucuronate + Norverapamil  (cytosol)
   Genes: 1169347.3.1882_56.peg

120. beta-glucuronidase reaction product export Norverapamil, periplasmatic
   Norverapamil [cytosol] => Norverapamil [periplasm]

121. N-Hydroxylated Phenacetin Glucuronide beta-glucuronidase
   N-Hydroxylated Phenacetin Glucuronide + H2O => N-Hydroxylated Phenacetin + D-glucuronate  (cytosol)
   Genes: 1169347.3.1882_56.peg

122. O-Desmethylepigalantamine Glucuronide beta-glucuronidase
   H2O + O-Desmethylepigalantamine Glucuronide => D-glucuronate + O-Desmethylepigalantamine  (cytosol)
   Genes: 1169347.3.1882_56.peg

123. O-Desmethylgalantamine Glucuronide beta-glucuronidase
   H2O + O-Desmethylgalantamine Glucuronide => D-glucuronate + O-Desmethylgalantamine  (cytosol)
   Genes: 1169347.3.1882_56.peg

124. Etravarine Monohydroxylated Glucuronide (M7) beta-glucuronidase
   H2O + Etravarine Monohydroxylated Glucuronide (M7) => D-glucuronate + H+ + Etravarine Monohydroxylated (M1, M2, M3)  (cytosol)
   Genes: 1169347.3.1882_56.peg

125. Phenobarbital O-Glucuronide beta-glucuronidase
   H2O + Phenobarbital O-Glucuronide => D-glucuronate + P-Hydroxyphenobarbital  (cytosol)
   Genes: 1169347.3.1882_56.peg

126. 3-(3-Hydroxyphenyl)Propionate Glucuronide beta-glucuronidase
   H2O + 3-(3-Hydroxyphenyl)Propionate Glucuronide => D-glucuronate + p-hydroxyphenylpropionic acid  (cytosol)
   Genes: 1169347.3.1882_56.peg

127. Phenacetin Glucuronide beta-glucuronidase
   H2O + Phenacetin Glucuronide => N-Hydroxylated Phenacetin + D-glucuronate  (cytosol)
   Genes: 1169347.3.1882_56.peg

128. Probenecid Acyl Beta-D-Glucuronide beta-glucuronidase
   H2O + Probenecid Acyl Beta-D-Glucuronide => D-glucuronate + H+ + Probenecid  (cytosol)
   Genes: 1169347.3.1882_56.peg

129. Prontosil Glucuronide beta-glucuronidase
   H2O + Prontosil Glucuronide => D-glucuronate + Prontosil  (cytosol)
   Genes: 1169347.3.1882_56.peg

130. Propranolol Glucuronide beta-glucuronidase
   H2O + Propranolol Glucuronide => D-glucuronate + Propranolol  (cytosol)
   Genes: 1169347.3.1882_56.peg

131. Paroxetine Mii Glucuronide beta-glucuronidase
   H2O + Paroxetine Mii Glucuronide => D-glucuronate + H+ + Paroxetine Mii  (cytosol)
   Genes: 1169347.3.1882_56.peg

132. Paroxetine Mi Glucuronide beta-glucuronidase
   H2O + Paroxetine Mi Glucuronide => D-glucuronate + H+ + Paroxetine Mi  (cytosol)
   Genes: 1169347.3.1882_56.peg

133. pitavastatin-glucuronide beta-glucuronidase
   2 H2O + pitavastatin-glucuronide => 2 D-glucuronate + 2 H+ + pitavastatin  (cytosol)
   Genes: 1169347.3.1882_56.peg

134. pravastatin glucuronide beta-glucuronidase
   H2O + pravastatin glucuronide => D-glucuronate + pravastatin  (cytosol)
   Genes: 1169347.3.1882_56.peg

135. Lactam N-Glucuronide Of R406 beta-glucuronidase
   H2O + Lactam N-Glucuronide Of R406 => D-glucuronate + H+ + R406  (cytosol)
   Genes: 1169347.3.1882_56.peg

136. Glucuronide R529 beta-glucuronidase
   H2O + Glucuronide R529 => D-glucuronate + H+ + R529  (cytosol)
   Genes: 1169347.3.1882_56.peg

137. Regorafenib-glucuronide beta-glucuronidase
   H2O + regorafenib-N-ß-glucuronide => D-glucuronate + H+ + Regorafenib  (cytosol)
   Genes: 1169347.3.1882_56.peg

138. Repaglinide Acyl-Beta-D-Glucuronide beta-glucuronidase
   H2O + Repaglinide Acyl-Beta-D-Glucuronide => D-glucuronate + H+ + Repaglinide  (cytosol)
   Genes: 1169347.3.1882_56.peg

139. SKF 104557 Carbamyl Glucuronide beta-glucuronidase
   H2O + SKF 104557 Carbamyl Glucuronide => CO2 + D-glucuronate + H+ + SKF 104557 (N-Despropyl Ropinirole)  (cytosol)
   Genes: 1169347.3.1882_56.peg

140. SKF 96990 Glucuronide beta-glucuronidase
   H2O + SKF 96990 Glucuronide => D-glucuronate + SKF 96990  (cytosol)
   Genes: 1169347.3.1882_56.peg

141. SKF 89124 Glucuronide beta-glucuronidase
   H2O + SKF 89124 Glucuronide => D-glucuronate + Hydroxy Ropinirole  (cytosol)
   Genes: 1169347.3.1882_56.peg

142. rosuvastatin-glucuronide beta-glucuronidase
   2 H2O + rosuvastatin-glucuronide => 2 D-glucuronate + 2 H+ + rosuvastatin  (cytosol)
   Genes: 1169347.3.1882_56.peg

143. R-6-Hydroxywarfarin Glucuronate beta-glucuronidase
   R-6-Hydroxywarfarin Glucuronate + H2O => R-6-Hydroxywarfarin + D-glucuronate + 2 H+  (cytosol)
   Genes: 1169347.3.1882_56.peg

144. R-7-Hydroxy Warfarin Glucuronate beta-glucuronidase
   R-7-Hydroxy Warfarin Glucuronate + H2O => R-7-Hydroxywarfarin + D-glucuronate + 2 H+  (cytosol)
   Genes: 1169347.3.1882_56.peg

145. R-8-Hydroxywarfarin Glucuronate beta-glucuronidase
   R-8-Hydroxywarfarin Glucuronate + H2O => R-8-Hydroxywarfarin + D-glucuronate + 2 H+  (cytosol)
   Genes: 1169347.3.1882_56.peg

146. SCH 488128 beta-glucuronidase
   H2O + SCH 488128 => Ezetimibe + D-glucuronate  (cytosol)
   Genes: 1169347.3.1882_56.peg

147. SCH 57871 Glucuronide beta-glucuronidase
   H2O + SCH 57871 Glucuronide => D-glucuronate + SCH 57871  (cytosol)
   Genes: 1169347.3.1882_56.peg

148. Selenate reductase (2-demethylmenaquinone), periplasmatic
   2-Demethylmenaquinol 8 [cytosol] + selenate [periplasm] => 2-Demethylmenaquinone 8 [cytosol] + H2O [periplasm] + selenite [periplasm]

149. Selenate reductase (Menaquinol), periplasmatic
   Menaquinol 8 [cytosol] + selenate [periplasm] => H2O [periplasm] + Menaquinone 8 [cytosol] + selenite [periplasm]

150. Nw 1689 Acyl Glucuronide beta-glucuronidase
   H2O + Nw 1689 Acyl Glucuronide => D-glucuronate + H+ + Nw 1689 (N-Dealkylated Safinamide)  (cytosol)
   Genes: 1169347.3.1882_56.peg

151. Sulfathiazole Glucuronide beta-glucuronidase
   H2O + Sulfathiazole Glucuronide => D-glucuronate + Sulfathiazole  (cytosol)
   Genes: 1169347.3.1882_56.peg

152. simvastatin-acyl-glucuronide beta-glucuronidase
   H2O + simvastatin-acyl-glucuronide => D-glucuronate + H+ + simvastatin dihydroxy acid form  (cytosol)
   Genes: 1169347.3.1882_56.peg

153. 2-Sulfamoylacetylphenol Glucuronide beta-glucuronidase
   H2O + 2-Sulfamoylacetylphenol Glucuronide => D-glucuronate + H+ + 2-Sulfamoylacetylphenol  (cytosol)
   Genes: 1169347.3.1882_56.peg

154. SN38 glucuronide beta-glucuronidase
   H2O + SN38 glucuronide => D-glucuronate + H+ + SN-38  (cytosol)
   Genes: 1169347.3.1882_56.peg

155. Sulfinpyrazone Glucuronide beta-glucuronidase
   H2O + Sulfinpyrazone Glucuronide => D-glucuronate + Sulfinpyrazone  (cytosol)
   Genes: 1169347.3.1882_56.peg

156. Sulfinpyrazone Sulfone Glucuronide beta-glucuronidase
   H2O + Sulfinpyrazone Sulfone Glucuronide => D-glucuronate + Sulfinpyrazone Sulfone  (cytosol)
   Genes: 1169347.3.1882_56.peg

157. Sitagliptin M3 (Ether Glucuronide Conjugate Of A Hydroxylated Derivative) beta-glucuronidase
   H2O + Sitagliptin M3 (Ether Glucuronide Conjugate Of A Hydroxylated Derivative) => D-glucuronate + Sitagliptin  (cytosol)
   Genes: 1169347.3.1882_56.peg

158. Sitagliptin M4 (N-Carbomyl Glucuronide Conjugate) beta-glucuronidase
   H2O + H+ + Sitagliptin M4 (N-Carbomyl Glucuronide Conjugate) => CO2 + D-glucuronate + Sitagliptin  (cytosol)
   Genes: 1169347.3.1882_56.peg

159. S-4-Hydroxywarfarin Glucuronate beta-glucuronidase
   S-4-Hydroxywarfarin Glucuronate + H2O => S-4-Hydroxywarfarin + D-glucuronate + 2 H+  (cytosol)
   Genes: 1169347.3.1882_56.peg

160. S-6-Hydroxywarfarin Glucuronate beta-glucuronidase
   S-6-Hydroxywarfarin Glucuronate + H2O => S-6-Hydroxywarfarin + D-glucuronate + 2 H+  (cytosol)
   Genes: 1169347.3.1882_56.peg

161. N-(2-Methyl-3-Chlorophenyl)-Anthranilic Acid beta-glucuronidase
   H2O + N-(2-Methyl-3-Chlorophenyl)-Anthranilic Acid => D-glucuronate + H+ + Tolfenamic Acid  (cytosol)
   Genes: 1169347.3.1882_56.peg

162. Troglitazone Glucuronide beta-glucuronidase
   H2O + Troglitazone Glucuronide => D-glucuronate + Troglitazone  (cytosol)
   Genes: 1169347.3.1882_56.peg

163. NAD(P) transhydrogenase, periplasmatic, EC 1.6.1.1
   2 H+ [periplasm] + NADH [cytosol] + NADP+ [cytosol] => 2 H+ [cytosol] + NAD+ [cytosol] + NADPH [cytosol]

164. N-(2-Hydroxymethyl-3-Chlorophenyl)-Anthranilic Acid beta-glucuronidase
   H2O + N-(2-Hydroxymethyl-3-Chlorophenyl)-Anthranilic Acid => D-glucuronate + H+ + Tolfenamic Acid 2  (cytosol)
   Genes: 1169347.3.1882_56.peg

165. N-(2-Hydroxymethyl-3-Chloro-4-Hydroxyphenyl)-Anthranilic Acid beta-glucuronidase
   H2O + N-(2-Hydroxymethyl-3-Chloro-4-Hydroxyphenyl)-Anthranilic Acid => D-glucuronate + H+ + Tolfenamic Acid 2A  (cytosol)
   Genes: 1169347.3.1882_56.peg

166. N-(2-Formyl-3-Chlorophenyl) Anthranilic Acid beta-glucuronidase
   H2O + N-(2-Formyl-3-Chlorophenyl) Anthranilic Acid => D-glucuronate + H+ + Tolfenamic Acid 3  (cytosol)
   Genes: 1169347.3.1882_56.peg

167. Tolfenamic Acid M4A beta-glucuronidase
   H2O + Tolfenamic Acid M4A => D-glucuronate + H+ + Tolfenamic Acid 1A  (cytosol)
   Genes: 1169347.3.1882_56.peg

168. N-(2-Methyl-3- Chloro-4-Hydroxyphenyl)-Anthranilic Acid beta-glucuronidase
   H2O + N-(2-Methyl-3- Chloro-4-Hydroxyphenyl)-Anthranilic Acid => D-glucuronate + H+ + Tolfenamic Acid 1A  (cytosol)
   Genes: 1169347.3.1882_56.peg

169. Tolfenamic Acid M5A beta-glucuronidase
   H2O + Tolfenamic Acid M5A => D-glucuronate + Tolfenamic Acid 1B  (cytosol)
   Genes: 1169347.3.1882_56.peg

170. Tolfenamic Acid M5B beta-glucuronidase
   H2O + Tolfenamic Acid M5B => D-glucuronate + N-(2-Methyl-3-Chloro-5-Hydroxyphenyl)-Anthranilic Acid  (cytosol)
   Genes: 1169347.3.1882_56.peg

171. N-(2-Methyl-3-Chloro-5-Hydroxyphenyl)-Anthranilic Acid beta-glucuronidase
   H2O + N-(2-Methyl-3-Chloro-5-Hydroxyphenyl)-Anthranilic Acid => D-glucuronate + H+ + Tolfenamic Acid 1B  (cytosol)
   Genes: 1169347.3.1882_56.peg

172. N-(2-Carboxy-3-Chlorophenyl)-Anthranilic Acid beta-glucuronidase
   H2O + N-(2-Carboxy-3-Chlorophenyl)-Anthranilic Acid => D-glucuronate + H+ + Tolfenamic Acid 4  (cytosol)
   Genes: 1169347.3.1882_56.peg

173. N-(2-Methyl-3-Chloro-4-Metoxyphenyl)-Anthranilic Acid beta-glucuronidase
   H2O + N-(2-Methyl-3-Chloro-4-Metoxyphenyl)-Anthranilic Acid => D-glucuronate + H+ + Tolfenamic Acid 1X  (cytosol)
   Genes: 1169347.3.1882_56.peg

174. Telmisartan Glucuronide beta-glucuronidase
   H2O + Telmisartan Glucuronide => D-glucuronate + H+ + Telmisartan  (cytosol)
   Genes: 1169347.3.1882_56.peg

175. Tolcapone N-Acetyl Amino Glucuronide beta-glucuronidase
   H2O + Tolcapone N-Acetyl Amino Glucuronide => D-glucuronate + Tolcapone N-Acetyl Amino Metabolite  (cytosol)
   Genes: 1169347.3.1882_56.peg

176. Tolcapone Amine Glucuronide beta-glucuronidase
   H2O + Tolcapone Amine Glucuronide => D-glucuronate + Tolcapone Amine Derivative  (cytosol)
   Genes: 1169347.3.1882_56.peg

177. Tolcapone 3-Beta-D-Glucuronide beta-glucuronidase
   H2O + Tolcapone 3-Beta-D-Glucuronide => D-glucuronate + Tolcapone  (cytosol)
   Genes: 1169347.3.1882_56.peg

178. Tempol 1-O-Glucuronide And 4-O-Glucoside beta-glucuronidase
   H2O + Tempol 1-O-Glucuronide And 4-O-Glucoside => D-glucuronate + H+ + Tempol 4-O-Glucoside  (cytosol)
   Genes: 1169347.3.1882_56.peg

179. Tempol 4-O-Glucuronide beta-glucuronidase
   H2O + Tempol 4-O-Glucuronide => D-glucuronate + H+ + Tempol Hydroxylamine  (cytosol)
   Genes: 1169347.3.1882_56.peg

180. thiomethyl-sulphoxide-acetaminophen-glucuronide beta-glucuronidase
   H2O + thiomethyl-sulphoxide-acetaminophen-glucuronide => D-glucuronate + thiomethyl-sulphoxide-conjugate-acetaminophen  (cytosol)
   Genes: 1169347.3.1882_56.peg

181. Eltrombopag M3 (Glucuronide Conjugate) beta-glucuronidase
   2 S-Adenosyl-L-homocysteine + Eltrombopag M3 (Glucuronide Conjugate) + 4 H+ + 2 NADH => 2 S-Adenosyl-L-methionine + D-glucuronate + 2 NAD+ + Sb-611855 (Intermediate Of M3)  (cytosol)
   Genes: 1169347.3.1882_56.peg

182. glucuronide-conjugate of 3-methoxy-acetaminophen beta-glucuronidase
   S-Adenosyl-L-methionine + glucuronide-conjugate of 3-methoxy-acetaminophen + H2O => 3-methoxy-acetaminophen + S-Adenosyl-L-homocysteine + D-glucuronate + H+  (cytosol)
   Genes: 1169347.3.1882_56.peg

Subsystem: Drug metabolism